Organism: Escherichia coli DORA_B_14
Category: Metabolite Pathway / Metabolic
Propagated by homology from SMP0641508

## Description
Phospholipids are membrane components in E. coli. The major phospholipids of E. coli are phosphatidylethanolamine, phosphatidylglycerol, and cardiolipin. All phospholipids contain sn-glycerol-3-phosphate esterified with fatty acids at the sn-1 and sn-2 positions. The reaction starts from a glycerone phosphate (dihydroxyacetone phosphate) produced in glycolysis. The glycerone phosphate is transformed into an sn-glycerol 3-phosphate (glycerol 3 phosphate) by NADPH-driven glycerol-3-phosphate dehydrogenase. sn-Glycerol 3-phosphate is transformed to a 1-acyl-sn-glycerol 3-phosphate (lysophosphatidic acid). This can be achieved by an sn-glycerol-3-phosphate acyltransferase that interacts either with a long-chain acyl-CoA or with an acyl-[acp]. The 1-acyl-sn-glycerol 3-phosphate is transformed into a 1,2-diacyl-sn-glycerol 3-phosphate (phosphatidic acid) through a 1-acylglycerol-3-phosphate O-acyltransferase. This compound is then converted into a CPD-diacylglycerol through a CTP phosphatidate cytididyltransferase. CPD-diacylglycerol can be transformed either into an L-1-phosphatidylserine or an L-1-phosphatidylglycerol-phosphate through a phosphatidylserine synthase or a phosphatidylglycerophosphate synthase, respectively. The L-1-phosphatidylserine transforms into L-1-phosphatidylethanolamine through a phosphatidylserine decarboxylase. On the other hand, L-1-phosphatidylglycerol-phosphate gets transformed into an L-1-phosphatidyl-glycerol through a phosphatidylglycerophosphatase. These 2 products combine to produce a cardiolipin and an ethanolamine. The L-1 phosphatidyl-glycerol can also interact with cardiolipin synthase resulting in a glycerol and a cardiolipin.

## References
PMID 8041620, PMID 9278503, PMID 16738553, PMID 10074094, PMID 6251087, PMID 6997313, PMID 1557036, PMID 2995358, PMID 2002065, PMID 9205837, PMID 3042771, PMID 7610040, PMID 2846511, PMID 8940025, PMID 9097039, PMID 2846510, PMID 8905232

Pathway: Cardiolipin Biosynthesis CL(17:0cycw7/15:0cycw5/17:0cycw7/14:0) (SMP0671898)